Pathway: Metabolic pathways - Varroa jacobsoni (part 3 of 9)
KEGG pathway vja01100
Organism: Varroa jacobsoni (Eukaryotes > Animals > other Arthropods > Chelicerates)
Derived from the reference map by orthology, which does not show that the pathway is active here.

[Tyrosine degradation, tyrosine => homogentisate (module M00044, complete in this genome)]
1. L-Tyrosine <=> 3-(4-Hydroxyphenyl)pyruvate. L-Tyrosine + 2-Oxoglutarate <=> 3-(4-Hydroxyphenyl)pyruvate + L-Glutamate (R00734, EC 2.6.1.1, 2.6.1.5). Catalysed by tyrosine aminotransferase: Tat; aspartate aminotransferase, cytoplasmic: Got1 (111264668); aspartate aminotransferase, mitochondrial: Got2 (111263812).
2. 3-(4-Hydroxyphenyl)pyruvate <=> Homogentisate. 3-(4-Hydroxyphenyl)pyruvate + Oxygen <=> Homogentisate + CO2 (R02521, EC 1.13.11.27). Catalysed by 4-hydroxyphenylpyruvate dioxygenase: Hpd (111269755).
3. Homogentisate <=> 4-Maleylacetoacetate. Homogentisate + Oxygen <=> 4-Maleylacetoacetate (R02519, EC 1.13.11.5). Catalysed by homogentisate 1,2-dioxygenase: hgo (111266082).
4. 4-Maleylacetoacetate <=> 4-Fumarylacetoacetate (R03181, EC 5.2.1.2). Catalysed by maleylacetoacetate isomerase: 111273487.
5. 4-Fumarylacetoacetate <=> Acetoacetate + Fumarate. Acetoacetate + Fumarate <=> 4-Fumarylacetoacetate + H2O (R01364, EC 3.7.1.2). Catalysed by fumarylacetoacetase: Faa (111269236).

[Pentose phosphate pathway, oxidative phase, glucose-6P => ribulose-5P (module M00006, complete in this genome)]
1. beta-D-Glucose 6-phosphate <=> D-Glucono-1,5-lactone 6-phosphate. beta-D-Glucose 6-phosphate + NADP+ <=> D-Glucono-1,5-lactone 6-phosphate + NADPH + H+ (R02736, EC 1.1.1.363, 1.1.1.49). Catalysed by glucose-6-phosphate 1-dehydrogenase: Zw (111269057). Alternatively: beta-D-Glucose 6-phosphate + NAD+ <=> D-Glucono-1,5-lactone 6-phosphate + NADH + H+ (R10907, EC 1.1.1.363). Catalysed by glucose-6-phosphate 1-dehydrogenase: Zw.
2. D-Glucono-1,5-lactone 6-phosphate <=> 6-Phospho-D-gluconate. D-Glucono-1,5-lactone 6-phosphate + H2O <=> 6-Phospho-D-gluconate (R02035, EC 3.1.1.31). Catalysed by 6-phosphogluconolactonase: Pgls (111272400).
3. 6-Phospho-D-gluconate <=> D-Ribulose 5-phosphate. 6-Phospho-D-gluconate + NADP+ <=> D-Ribulose 5-phosphate + CO2 + NADPH + H+ (R01528, EC 1.1.1.44). Catalysed by 6-phosphogluconate dehydrogenase: Pgd (111270586). Alternatively: 6-Phospho-D-gluconate + NAD+ <=> D-Ribulose 5-phosphate + CO2 + NADH + H+ (R10221, EC 1.1.1.343). Catalysed by 6-phosphogluconate dehydrogenase: Pgd.

[Coenzyme A biosynthesis, pantothenate => CoA (module M00120, complete in this genome)]
1. Pantothenate <=> D-4'-Phosphopantothenate. ATP + Pantothenate <=> ADP + D-4'-Phosphopantothenate (R03018, EC 2.7.1.33). Catalysed by type II pantothenate kinase: 111266200.
2. D-4'-Phosphopantothenate <=> (R)-4'-Phosphopantothenoyl-L-cysteine. ATP + D-4'-Phosphopantothenate + L-Cysteine <=> AMP + Diphosphate + (R)-4'-Phosphopantothenoyl-L-cysteine (R04230, EC 6.3.2.51). Catalysed by phosphopantothenate---cysteine ligase (ATP): Ppcs (111268829).
3. (R)-4'-Phosphopantothenoyl-L-cysteine <=> Pantetheine 4'-phosphate. (R)-4'-Phosphopantothenoyl-L-cysteine <=> Pantetheine 4'-phosphate + CO2 (R03269, EC 4.1.1.36). Catalysed by phosphopantothenoylcysteine decarboxylase: Ppcdc (111263324).
4. Pantetheine 4'-phosphate <=> Dephospho-CoA. ATP + Pantetheine 4'-phosphate <=> Diphosphate + Dephospho-CoA (R03035, EC 2.7.7.3). Catalysed by phosphopantetheine adenylyltransferase / dephospho-CoA kinase: 111269522.
5. Dephospho-CoA <=> CoA. ATP + Dephospho-CoA <=> ADP + CoA (R00130, EC 2.7.1.24). Catalysed by phosphopantetheine adenylyltransferase / dephospho-CoA kinase: 111269522.

[Sphingosine biosynthesis (module M00099, complete in this genome)]
1. Palmitoyl-CoA <=> 3-Dehydrosphinganine. Palmitoyl-CoA + L-Serine <=> 3-Dehydrosphinganine + CoA + CO2 (R01281, EC 2.3.1.50). Catalysed by serine palmitoyltransferase: lace (111259070), Spt-I (111266343).
2. 3-Dehydrosphinganine <=> Sphinganine. Sphinganine + NADP+ <=> 3-Dehydrosphinganine + NADPH + H+ (R02978, EC 1.1.1.102). Catalysed by 3-dehydrosphinganine reductase: 111268768.
3. Sphinganine <=> Dihydroceramide. Acyl-CoA + Sphinganine <=> CoA + Dihydroceramide (R06517, EC 2.3.1.291, 2.3.1.299). Catalysed by sphingoid base N-stearoyltransferase: 111264486, 111267351; sphingoid base N-palmitoyltransferase: schlank (111259237).
4. Dihydroceramide <=> N-Acylsphingosine. Dihydroceramide + 2 Ferrocytochrome b5 + Oxygen + 2 H+ <=> N-Acylsphingosine + 2 Ferricytochrome b5 + 2 H2O (R06519, EC 1.14.19.17). Catalysed by sphingolipid 4-desaturase/C4-monooxygenase: ifc (111262501).
5. N-Acylsphingosine <=> Sphingosine. N-Acylsphingosine + H2O <=> Fatty acid + Sphingosine (R01494, EC 3.5.1.23). Catalysed by acid ceramidase: 111258634.

[N-glycan precursor trimming (module M00073, complete in this genome)]
1. (Glc)3 (GlcNAc)2 (Man)9 (Asn)1 <=> (Glc)2 (GlcNAc)2 (Man)9 (Asn)1. H2O + G00009 <=> beta-D-Glucose + G00171 (R05979, EC 3.2.1.106). Catalysed by mannosyl-oligosaccharide glucosidase: GCS1 (111267014).
2. (Glc)2 (GlcNAc)2 (Man)9 (Asn)1 <=> (Glc)1 (GlcNAc)2 (Man)9 (Asn)1. H2O + G00171 <=> D-Glucose + G00010 (R05980, EC 3.2.1.207). Catalysed by mannosyl-oligosaccharide alpha-1,3-glucosidase: GCS2alpha (111271107).
3. (Glc)1 (GlcNAc)2 (Man)9 (Asn)1 <=> (GlcNAc)2 (Man)9 (Asn)1. H2O + G00010 <=> D-Glucose + G00011 (R05981, EC 3.2.1.207). Catalysed by mannosyl-oligosaccharide alpha-1,3-glucosidase: GCS2alpha.
4. (GlcNAc)2 (Man)9 (Asn)1 <=> (GlcNAc)2 (Man)8 (Asn)1. H2O + G00011 <=> D-Mannose + G10694 (R06722, EC 3.2.1.209). Catalysed by endoplasmic reticulum Man9GlcNAc2 1,2-alpha-mannosidase: alpha-Man-Ib (111259442).
5. (GlcNAc)2 (Man)8 (Asn)1 <=> (GlcNAc)2 (Man)5 (Asn)1. G10694 + 3 H2O <=> G00012 + 3 D-Mannose (R12479, EC 3.2.1.113). Catalysed by mannosyl-oligosaccharide alpha-1,2-mannosidase: alpha-Man-Ia (111269661).

[Molybdenum cofactor biosynthesis, GTP => molybdenum cofactor (module M00880, complete in this genome)]
1. GTP <=> (8S)-3',8-Cyclo-7,8-dihydroguanosine 5'-triphosphate. GTP + S-Adenosyl-L-methionine + Reduced acceptor <=> (8S)-3',8-Cyclo-7,8-dihydroguanosine 5'-triphosphate + 5'-Deoxyadenosine + L-Methionine + Acceptor (R09394, EC 4.1.99.22). Catalysed by GTP 3',8-cyclase / cyclic pyranopterin monophosphate synthase: 111270888.
2. (8S)-3',8-Cyclo-7,8-dihydroguanosine 5'-triphosphate <=> Precursor Z. (8S)-3',8-Cyclo-7,8-dihydroguanosine 5'-triphosphate + H2O <=> Precursor Z + Diphosphate (R11372, EC 4.6.1.17). Catalysed by cyclic pyranopterin monophosphate synthase: 111271595; GTP 3',8-cyclase / cyclic pyranopterin monophosphate synthase: 111270888.
3. Precursor Z <=> Molybdopterin. Precursor Z + 2 Thiocarboxy-[sulfur-carrier protein] <=> Molybdopterin + 2 Sulfur-carrier protein (R09395, EC 2.8.1.12). Catalysed by molybdopterin synthase catalytic subunit: Mocs2B (111272473).
4. Molybdopterin <=> Adenylated molybdopterin. ATP + Molybdopterin <=> Diphosphate + Adenylated molybdopterin (R09726, EC 2.7.7.75). Catalysed by gephyrin: cin (111259374).
5. Adenylated molybdopterin <=> Molybdoenzyme molybdenum cofactor. Adenylated molybdopterin + Molybdate <=> Molybdoenzyme molybdenum cofactor + AMP + H2O (R09735, EC 2.10.1.1). Catalysed by gephyrin: cin.

[Adenine ribonucleotide biosynthesis, IMP => ADP,ATP (module M00049, complete in this genome)]
1. IMP <=> N6-(1,2-Dicarboxyethyl)-AMP. GTP + IMP + L-Aspartate <=> GDP + Orthophosphate + N6-(1,2-Dicarboxyethyl)-AMP (R01135, EC 6.3.4.4). Catalysed by adenylosuccinate synthase: Adss (111263611), 111273518.
2. N6-(1,2-Dicarboxyethyl)-AMP <=> AMP. N6-(1,2-Dicarboxyethyl)-AMP <=> Fumarate + AMP (R01083, EC 4.3.2.2). Catalysed by adenylosuccinate lyase: Adsl.
3. AMP => ADP. ATP + AMP <=> 2 ADP (R00127, EC 2.7.4.3). Catalysed by adenylate kinase: Ak2 (111270417), 111273395, Ak1 (111273882); adenylate kinase: Ak6 (111270798). Alternatively: Nucleoside triphosphate + AMP <=> NDP + ADP (R00333, EC 2.7.4.10). Catalysed by nucleoside-triphosphate--adenylate kinase: Ak3 (111260312).
4. ADP <=> ATP. ATP + NDP <=> ADP + Nucleoside triphosphate (R00331, EC 2.7.4.6). Catalysed by nucleoside-diphosphate kinase: awd, nmdyn-D6.

[Glycosaminoglycan biosynthesis, linkage tetrasaccharide (module M00057, complete in this genome)]
1. [Protein]-L-serine <=> (Xyl)1 (Ser)1. UDP-D-xylose + [Protein]-L-serine <=> UDP + G00154 (R05925, EC 2.4.2.26). Catalysed by protein xylosyltransferase: oxt (111265334).
2. (Xyl)1 (Ser)1 <=> (Gal)1 (Xyl)1 (Ser)1. UDP-D-galactose + G00154 <=> UDP + G00155 (R05926, EC 2.4.1.133). Catalysed by xylosylprotein 4-beta-galactosyltransferase: beta4GalT7 (111268066).
3. (Gal)1 (Xyl)1 (Ser)1 <=> (Gal)2 (Xyl)1 (Ser)1. UDP-D-galactose + G00155 <=> UDP + G00156 (R05927, EC 2.4.1.134). Catalysed by galactosylxylosylprotein 3-beta-galactosyltransferase: 111270592.
4. (Gal)2 (Xyl)1 (Ser)1 <=> (Gal)2 (GlcA)1 (Xyl)1 (Ser)1. UDP-D-glucuronate + G00156 <=> UDP + G00157 (R05928, EC 2.4.1.135). Catalysed by galactosylgalactosylxylosylprotein 3-beta-glucuronosyltransferase 3: 111268405.

[Histidine degradation, histidine => N-formiminoglutamate => glutamate (module M00045, complete in this genome)]
1. L-Histidine <=> Urocanate. L-Histidine <=> Urocanate + Ammonia (R01168, EC 4.3.1.3). Catalysed by histidine ammonia-lyase: 111269262.
2. Urocanate <=> 4-Imidazolone-5-propanoate. 4-Imidazolone-5-propanoate <=> Urocanate + H2O (R02914, EC 4.2.1.49). Catalysed by urocanate hydratase: 111270192.
3. 4-Imidazolone-5-propanoate <=> N-Formimino-L-glutamate. 4-Imidazolone-5-propanoate + H2O <=> N-Formimino-L-glutamate (R02288, EC 3.5.2.7). Catalysed by imidazolonepropionase: 111261634.
4. N-Formimino-L-glutamate <=> N-Formyl-L-glutamate. Reaction R02286. No gene is listed for this step.
5. N-Formyl-L-glutamate <=> L-Glutamate. Reaction R00525. No gene is listed for this step.
  Alternative to steps 4-5: N-Formimino-L-glutamate <=> L-Glutamate. 5-Formiminotetrahydrofolate + L-Glutamate <=> Tetrahydrofolate + N-Formimino-L-glutamate (R02287, EC 2.1.2.5). Catalysed by glutamate formiminotransferase / formiminotetrahydrofolate cyclodeaminase: 111261440.

[Glycine cleavage system (module M00621, complete in this genome)]
1. Glycine + Lipoylprotein <=> [Protein]-S8-aminomethyldihydrolipoyllysine + CO2 (R03425, EC 1.4.4.2). Catalysed by glycine cleavage system P protein (glycine dehydrogenase): 111264364.
2. [Protein]-S8-aminomethyldihydrolipoyllysine + Tetrahydrofolate <=> Dihydrolipoylprotein + 5,10-Methylenetetrahydrofolate + Ammonia (R04125, EC 2.1.2.10). Catalysed by glycine cleavage system T protein (aminomethyltransferase): 111269757.
3. Dihydrolipoylprotein <=> Lipoylprotein. Dihydrolipoylprotein + NAD+ <=> Lipoylprotein + NADH + H+ (R03815, EC 1.8.1.4). Catalysed by dihydrolipoyl dehydrogenase: 111258600, 111273247, 111273379.
4. From the substrate of step 2: Glycine + Tetrahydrofolate <=> Ammonia + 5,10-Methylenetetrahydrofolate. Glycine + Tetrahydrofolate + NAD+ <=> 5,10-Methylenetetrahydrofolate + Ammonia + CO2 + NADH + H+ (R01221, EC 1.4.1.27). Catalysed by glycine cleavage system P protein (glycine dehydrogenase): 111264364; dihydrolipoyl dehydrogenase: 111258600, 111273247, 111273379; glycine cleavage system T protein (aminomethyltransferase): 111269757; glycine cleavage system H protein: ppl (111272340).

[Fatty acid biosynthesis, initiation (module M00082, complete in this genome)]
1. Acetyl-CoA <=> Malonyl-CoA. ATP + Acetyl-CoA + HCO3- <=> ADP + Orthophosphate + Malonyl-CoA (R00742, EC 6.4.1.2). Catalysed by acetyl-CoA carboxylase / biotin carboxylase 1: ACC (111263061).
2. Malonyl-CoA <=> Malonyl-[acyl-carrier protein]. Malonyl-CoA + Acyl-carrier protein <=> CoA + Malonyl-[acyl-carrier protein] (R01626, EC 2.3.1.39, 2.3.1.85). Catalysed by [acyl-carrier-protein] S-malonyltransferase: beg (111272004); fatty acid synthase, animal type: 111268914, 111268918.
3. From the substrate of step 1: Acetyl-CoA <=> Acetyl-[acyl-carrier protein]. Acetyl-CoA + Acyl-carrier protein <=> CoA + Acetyl-[acyl-carrier protein] (R01624, EC 2.3.1.85). Catalysed by fatty acid synthase, animal type: 111268914, 111268918.
4. Acetyl-[acyl-carrier protein] + Malonyl-[acyl-carrier protein] <=> Acetoacetyl-[acp]. Reaction R04355 (111268914, 111268918, 111260409, 111273359), as in step 1 of module M00083.

[UDP-GlcNAc biosynthesis, eukaryotes, Fru-6P => UDP-GlcNAc (module M00892, complete in this genome)]
1. D-Fructose 6-phosphate <=> D-Glucosamine 6-phosphate. L-Glutamine + D-Fructose 6-phosphate <=> L-Glutamate + D-Glucosamine 6-phosphate (R00768, EC 2.6.1.16). Catalysed by glutamine---fructose-6-phosphate transaminase (isomerizing): 111258770.
2. D-Glucosamine 6-phosphate <=> N-Acetyl-D-glucosamine 6-phosphate. Acetyl-CoA + D-Glucosamine 6-phosphate <=> CoA + N-Acetyl-D-glucosamine 6-phosphate (R02058, EC 2.3.1.4). Catalysed by glucosamine-phosphate N-acetyltransferase: Gnpnat (111266503).
3. N-Acetyl-D-glucosamine 6-phosphate <=> N-Acetyl-alpha-D-glucosamine 1-phosphate (R08193, EC 5.4.2.3). Catalysed by phosphoacetylglucosamine mutase: nst (111267225).
4. N-Acetyl-alpha-D-glucosamine 1-phosphate <=> UDP-N-acetyl-alpha-D-glucosamine. UTP + N-Acetyl-alpha-D-glucosamine 1-phosphate <=> Diphosphate + UDP-N-acetyl-alpha-D-glucosamine (R00416, EC 2.7.7.23). Catalysed by UDP-N-acetylglucosamine/UDP-N-acetylgalactosamine diphosphorylase: mmy (111259883).

[Proline metabolism (module M00972, complete in this genome)]
1. L-Ornithine <=> L-Glutamate 5-semialdehyde. L-Ornithine + 2-Oxoglutarate <=> L-Glutamate 5-semialdehyde + L-Glutamate (R00667, EC 2.6.1.13). Catalysed by ornithine--oxo-acid transaminase: Oat (111259649), 111273489.
2. L-Glutamate 5-semialdehyde <=> (S)-1-Pyrroline-5-carboxylate. L-Glutamate 5-semialdehyde <=> (S)-1-Pyrroline-5-carboxylate + H2O (R03314). Non-enzymatic.
3. (S)-1-Pyrroline-5-carboxylate <=> L-Proline. L-Proline + NAD+ <=> (S)-1-Pyrroline-5-carboxylate + NADH + H+ (R01248, EC 1.5.1.2). Catalysed by pyrroline-5-carboxylate reductase: 111268228, 111270840. Alternatively: L-Proline + NADP+ <=> (S)-1-Pyrroline-5-carboxylate + NADPH + H+ (R01251, EC 1.5.1.2). Catalysed by pyrroline-5-carboxylate reductase: 111268228, 111270840.
4. L-Proline <=> (S)-1-Pyrroline-5-carboxylate. L-Proline + Quinone <=> (S)-1-Pyrroline-5-carboxylate + Hydroquinone (R01253, EC 1.5.5.2). Catalysed by proline dehydrogenase: slgA (111268907).

[GPI-anchor remodeling (module M00983, complete in this genome)]
1. C22970 <=> C22971. C22970 + H2O <=> C22971 + Hexadecanoic acid (R13398, EC 3.-.-.-). Catalysed by GPI inositol-deacylase: PGAP1 (111259080).
2. C22971 <=> C22963. C22971 + H2O <=> C22963 + Ethanolamine phosphate (R13399, EC 3.1.-.-). Catalysed by ethanolamine phosphate phosphodiesterase: 111265143.
3. C22963 <=> C22964. C22963 + H2O <=> C22964 + Unsaturated fatty acid (R13394, EC 3.1.1.-). Catalysed by post-GPI attachment to proteins factor 3: PGAP3 (111262428).
4. C22964 <=> C22965. C22964 + Stearoyl-CoA <=> C22965 + CoA (R13396, EC 2.3.1.-). Catalysed by post-GPI attachment to proteins factor 2: 111268110, 111270626.

[Serine biosynthesis, glycerate-3P => serine (module M00020, complete in this genome)]
1. 3-Phospho-D-glycerate <=> 3-Phosphonooxypyruvate. 3-Phospho-D-glycerate + NAD+ <=> 3-Phosphonooxypyruvate + NADH + H+ (R01513, EC 1.1.1.95). Catalysed by D-3-phosphoglycerate dehydrogenase / 2-oxoglutarate reductase: 111264875.
2. 3-Phosphonooxypyruvate <=> O-Phospho-L-serine. O-Phospho-L-serine + 2-Oxoglutarate <=> 3-Phosphonooxypyruvate + L-Glutamate (R04173, EC 2.6.1.52). Catalysed by phosphoserine aminotransferase: 111269233.
3. O-Phospho-L-serine <=> L-Serine. O-Phospho-L-serine + H2O <=> L-Serine + Orthophosphate (R00582, EC 3.1.3.3). Catalysed by phosphoserine phosphatase: aay (111263595).

[GABA (gamma-Aminobutyrate) shunt (module M00027, complete in this genome)]
1. L-Glutamate <=> 4-Aminobutanoate. L-Glutamate <=> 4-Aminobutanoate + CO2 (R00261, EC 4.1.1.15). Catalysed by glutamate decarboxylase: Gad1 (111266776).
2. 4-Aminobutanoate <=> Succinate semialdehyde. 4-Aminobutanoate + 2-Oxoglutarate <=> Succinate semialdehyde + L-Glutamate (R01648, EC 2.6.1.19). Catalysed by 4-aminobutyrate aminotransferase / (S)-3-amino-2-methylpropionate transaminase: Gabat (111265440).
3. Succinate semialdehyde <=> Succinate. Succinate semialdehyde + NAD+ + H2O <=> Succinate + NADH + H+ (R00713, EC 1.2.1.24). Catalysed by succinate-semialdehyde dehydrogenase: Ssadh (111265849).

[C10-C20 isoprenoid biosynthesis, non-plant eukaryotes (module M00367, complete in this genome)]
1. Dimethylallyl diphosphate + Isopentenyl diphosphate <=> Geranyl diphosphate. Dimethylallyl diphosphate + Isopentenyl diphosphate <=> Diphosphate + Geranyl diphosphate (R01658, EC 2.5.1.1). Catalysed by farnesyl diphosphate synthase: 111258640, 111267624, 111268328; geranylgeranyl diphosphate synthase, type III: qm (111268545).
2. Geranyl diphosphate + Isopentenyl diphosphate <=> trans,trans-Farnesyl diphosphate. Geranyl diphosphate + Isopentenyl diphosphate <=> Diphosphate + trans,trans-Farnesyl diphosphate (R02003, EC 2.5.1.10). Catalysed by farnesyl diphosphate synthase: 111258640, 111267624, 111268328; geranylgeranyl diphosphate synthase, type III: qm.
3. trans,trans-Farnesyl diphosphate + Isopentenyl diphosphate <=> Geranylgeranyl diphosphate. trans,trans-Farnesyl diphosphate + Isopentenyl diphosphate <=> Diphosphate + Geranylgeranyl diphosphate (R02061, EC 2.5.1.29). Catalysed by geranylgeranyl diphosphate synthase, type III: qm.

[Methionine degradation (module M00035, complete in this genome)]
1. L-Methionine <=> S-Adenosyl-L-methionine. Reaction R00177 (111259100, 111261840, 111261855), as in step 1 of module M00034.
2. S-Adenosyl-L-methionine <=> S-Adenosyl-L-homocysteine. Reaction R04858. No gene is listed for this step.
3. S-Adenosyl-L-homocysteine <=> L-Homocysteine. S-Adenosyl-L-homocysteine + H2O <=> Adenosine + L-Homocysteine (R00192, EC 3.13.2.1). Catalysed by adenosylhomocysteinase: Ahcy (111264064), AhcyL1 (111266951).
4. L-Serine + L-Homocysteine <=> L-Cystathionine. L-Serine + L-Homocysteine <=> L-Cystathionine + H2O (R01290, EC 4.2.1.22). Catalysed by cystathionine beta-synthase: Cbs (111272494), 111273560.

[Inositol phosphate metabolism, Ins(1,3,4)P3 => phytate (module M00132, complete in this genome)]
1. 1D-myo-Inositol 1,3,4-trisphosphate <=> 1D-myo-Inositol 1,3,4,6-tetrakisphosphate. ATP + 1D-myo-Inositol 1,3,4-trisphosphate <=> ADP + 1D-myo-Inositol 1,3,4,6-tetrakisphosphate (R03429, EC 2.7.1.159). Catalysed by inositol-1,3,4-trisphosphate 5/6-kinase / inositol-tetrakisphosphate 1-kinase: 111262704.
2. 1D-myo-Inositol 1,3,4,6-tetrakisphosphate <=> 1D-myo-Inositol 1,3,4,5,6-pentakisphosphate. ATP + 1D-myo-Inositol 1,3,4,6-tetrakisphosphate <=> ADP + 1D-myo-Inositol 1,3,4,5,6-pentakisphosphate (R03478, EC 2.7.1.140). Catalysed by inositol-polyphosphate multikinase: 111265418, 111265422.
3. 1D-myo-Inositol 1,3,4,5,6-pentakisphosphate <=> Phytic acid. Phytic acid + ADP <=> 1D-myo-Inositol 1,3,4,5,6-pentakisphosphate + ATP (R05202, EC 2.7.1.158). Catalysed by inositol-pentakisphosphate 2-kinase: Ipk1 (111272396).

[Glycosaminoglycan biosynthesis, heparan sulfate backbone (module M00059, complete in this genome)]
1. (Gal)2 (GlcA)1 (Xyl)1 (Ser)1 <=> (Gal)2 (GlcA)1 (GlcNAc)1 (Xyl)1 (Ser)1. UDP-N-acetyl-D-glucosamine + G00157 <=> UDP + G00162 (R05930, EC 2.4.1.223). Catalysed by alpha-1,4-N-acetylglucosaminyltransferase EXTL3: botv (111268050).
2. (Gal)2 (GlcA)1 (GlcNAc)1 (Xyl)1 (Ser)1 <=> (Gal)2 (GlcA)2 (GlcNAc)1 (Xyl)1 (Ser)1. UDP-D-glucuronate + G00162 <=> UDP + G00163 (R05935, EC 2.4.1.225). Catalysed by glucuronyl/N-acetylglucosaminyl transferase EXT1: ttv (111265185); glucuronyl/N-acetylglucosaminyl transferase EXT2: sotv (111268602).
3. (Gal)2 (GlcA)2 (GlcNAc)1 (Xyl)1 (Ser)1 <=> (Gal)2 (GlcA)2 (GlcNAc)2 (Xyl)1 (Ser)1. UDP-N-acetyl-D-glucosamine + G00163 <=> UDP + G00164 (R05936, EC 2.4.1.224). Catalysed by alpha-1,4-N-acetylglucosaminyltransferase EXTL3: botv.

[Proline biosynthesis, glutamate => proline (module M00015, complete in this genome)]
1. L-Glutamate <=> L-Glutamyl 5-phosphate. ATP + L-Glutamate <=> ADP + L-Glutamyl 5-phosphate (R00239, EC 2.7.2.11). Catalysed by delta-1-pyrroline-5-carboxylate synthetase: P5CS (111267223).
2. L-Glutamyl 5-phosphate <=> L-Glutamate 5-semialdehyde. L-Glutamate 5-semialdehyde + Orthophosphate + NADP+ <=> L-Glutamyl 5-phosphate + NADPH + H+ (R03313, EC 1.2.1.41). Catalysed by delta-1-pyrroline-5-carboxylate synthetase: P5CS.
3. L-Glutamate 5-semialdehyde <=> (S)-1-Pyrroline-5-carboxylate. L-Glutamate 5-semialdehyde <=> (S)-1-Pyrroline-5-carboxylate + H2O (R03314). Non-enzymatic.
4. (S)-1-Pyrroline-5-carboxylate <=> L-Proline. Reaction R01251 (111268228, 111270840), as in step 3 of module M00972.

[Acylglycerol degradation (module M00098, complete in this genome)]
1. Triacylglycerol <=> 1,2-Diacyl-sn-glycerol. Triacylglycerol + H2O <=> 1,2-Diacyl-sn-glycerol + Fatty acid (R02250, EC 3.1.1.3). Catalysed by pancreatic triacylglycerol lipase: 111263315; pancreatic lipase-related protein 2: 111259209, 111261582; gastric triacylglycerol lipase: 111273980.
2. 1,2-Diacyl-sn-glycerol <=> 1-Acylglycerol. 1,2-Diacyl-sn-glycerol + H2O <=> 1-Acylglycerol + Fatty acid (R02687, EC 3.1.1.3). Catalysed by pancreatic triacylglycerol lipase: 111263315; pancreatic lipase-related protein 2: 111259209, 111261582; gastric triacylglycerol lipase: 111273980.
3. 1-Acylglycerol <=> Glycerol. 1-Acylglycerol + H2O <=> Glycerol + Fatty acid (R01351, EC 3.1.1.23). Catalysed by acylglycerol lipase: 111274003; abhydrolase domain-containing protein 16A: 111271455.

[UDP-Glc biosynthesis, Glc => UDP-Glc (module M00549, complete in this genome)]
1. alpha-D-Glucose <=> alpha-D-Glucose 6-phosphate. Reaction R01786 (Hex-A, 111269070), as in step 1 of module M00001.
2. alpha-D-Glucose 6-phosphate <=> D-Glucose 1-phosphate. D-Glucose 1-phosphate <=> alpha-D-Glucose 6-phosphate (R00959, EC 5.4.2.2). Catalysed by phosphoglucomutase: Pgm1 (111258608), 111273524; phosphoglucomutase / phosphopentomutase: Pgm2a (111261947).
3. D-Glucose 1-phosphate <=> UDP-glucose. UTP + D-Glucose 1-phosphate <=> Diphosphate + UDP-glucose (R00289, EC 2.7.7.9). Catalysed by UTP--glucose-1-phosphate uridylyltransferase: UGP (111262940), 111265995.

[Phosphatidylcholine (PC) biosynthesis, choline => PC (module M00090, complete in this genome)]
1. Choline <=> Choline phosphate. ATP + Choline <=> ADP + Choline phosphate (R01021, EC 2.7.1.32). Catalysed by choline/ethanolamine kinase: 111269845.
2. Choline phosphate <=> CDP-choline. CTP + Choline phosphate <=> Diphosphate + CDP-choline (R01890, EC 2.7.7.15). Catalysed by choline-phosphate cytidylyltransferase: 111263635.
3. CDP-choline <=> Phosphatidylcholine. CDP-choline + 1,2-Diacyl-sn-glycerol <=> CMP + Phosphatidylcholine (R01321, EC 2.7.8.2). Catalysed by choline/ethanolamine phosphotransferase: 111273795.

[Phosphatidylethanolamine (PE) biosynthesis, ethanolamine => PE (module M00092, complete in this genome)]
1. Ethanolamine <=> Ethanolamine phosphate. ATP + Ethanolamine <=> ADP + Ethanolamine phosphate (R01468, EC 2.7.1.82). Catalysed by ethanolamine kinase: eas (111261339); choline/ethanolamine kinase: 111269845.
2. Ethanolamine phosphate <=> CDP-ethanolamine. CTP + Ethanolamine phosphate <=> Diphosphate + CDP-ethanolamine (R02038, EC 2.7.7.14). Catalysed by ethanolamine-phosphate cytidylyltransferase: Pect (111261785).
3. CDP-ethanolamine <=> Phosphatidylethanolamine. CDP-ethanolamine + 1,2-Diacyl-sn-glycerol <=> CMP + Phosphatidylethanolamine (R02057, EC 2.7.8.1). Catalysed by ethanolaminephosphotransferase: bbc (111258685), 111260236; choline/ethanolamine phosphotransferase: 111273795.

[Lipoic acid biosynthesis, animals and bacteria, octanoyl-ACP => dihydrolipoyl-H => dihydrolipoyl-E2 (module M00883, complete in this genome)]
1. Octanoyl-[acp] <=> [Glycine cleavage system H]-N6-octanoyl-L-lysine. Octanoyl-[acp] + Glycine cleavage system H <=> [Glycine cleavage system H]-N6-octanoyl-L-lysine + Acyl-carrier protein (R12428, EC 2.3.1.181). Catalysed by lipoyl(octanoyl) transferase 2: Lipt2 (111260849).
2. [Glycine cleavage system H]-N6-octanoyl-L-lysine <=> Dihydrolipoylprotein. [Glycine cleavage system H]-N6-octanoyl-L-lysine + [Fe-S] cluster scaffold protein carrying a [4Fe-4S]2+ cluster + 2 S-Adenosyl-L-methionine + 2 Reduced [2Fe-2S] ferredoxin + 8 H+ <=> Dihydrolipoylprotein + [Fe-S] cluster scaffold protein + 2 Hydrogen sulfide + 4 Fe2+ + 2 L-Methionine + 2 5'-Deoxyadenosine + 2 Oxidized [2Fe-2S] ferredoxin (R12424, EC 2.8.1.8). Catalysed by lipoyl synthase: Las (111259318).
3. Dihydrolipoylprotein <=> Enzyme N6-(dihydrolipoyl)lysine. Dihydrolipoylprotein + Lipoyl-carrier protein E2 <=> Glycine cleavage system H + Enzyme N6-(dihydrolipoyl)lysine (R12432, EC 2.3.1.204). Catalysed by lipoyltransferase 1: Lipt1 (111270228).

[GDP-Man biosynthesis, Man => GDP-Man (module M01015, complete in this genome)]
1. D-Mannose <=> D-Mannose 6-phosphate. ATP + D-Mannose <=> ADP + D-Mannose 6-phosphate (R01326, EC 2.7.1.1). Catalysed by hexokinase: Hex-A, 111269070.
2. D-Mannose 6-phosphate <=> D-Mannose 1-phosphate (R01818, EC 5.4.2.8). Catalysed by phosphomannomutase: Pmm2 (111261949).
3. D-Mannose 1-phosphate <=> GDP-mannose. GTP + D-Mannose 1-phosphate <=> Diphosphate + GDP-mannose (R00885, EC 2.7.7.13). Catalysed by mannose-1-phosphate guanylyltransferase: Gmppa (111267849), Gmppb (111268325).

[Polyamine biosynthesis, arginine => ornithine => putrescine (module M00134, complete in this genome)]
1. L-Arginine <=> L-Ornithine. L-Arginine + H2O <=> L-Ornithine + Urea (R00551, EC 3.5.3.1). Catalysed by arginase: arg (111268393), 111273460.
2. L-Ornithine <=> Putrescine. L-Ornithine <=> Putrescine + CO2 (R00670, EC 4.1.1.17). Catalysed by ornithine decarboxylase: 111261021, 111262740, 111268419, 111269696.

[GABA biosynthesis, eukaryotes, putrescine => GABA (module M00135, complete in this genome)]
1. Putrescine <=> N-Acetylputrescine. Reaction R01156. No gene is listed for this step.
2. N-Acetylputrescine <=> N4-Acetylaminobutanal. N-Acetylputrescine + H2O + Oxygen <=> N4-Acetylaminobutanal + Ammonia + Hydrogen peroxide (R04025, EC 1.4.3.4). Catalysed by monoamine oxidase: 111260788, 111270970.
3. N4-Acetylaminobutanal <=> 4-Acetamidobutanoate. N4-Acetylaminobutanal + NAD+ + H2O <=> 4-Acetamidobutanoate + NADH + H+ (R05050, EC 1.2.1.3). Catalysed by aldehyde dehydrogenase (NAD+): 111261316, Aldh (111267446), 111272954; aldehyde dehydrogenase family 7 member A1: Aldh7A1 (111266963).
4. 4-Acetamidobutanoate <=> 4-Aminobutanoate. Reaction R01987. No gene is listed for this step.

[Glutathione biosynthesis, glutamate => glutathione (module M00118, complete in this genome)]
1. L-Glutamate <=> gamma-L-Glutamyl-L-cysteine. ATP + L-Glutamate + L-Cysteine <=> ADP + Orthophosphate + gamma-L-Glutamyl-L-cysteine (R00894, EC 6.3.2.2). Catalysed by glutamate---cysteine ligase catalytic subunit: Gclc (111261688); glutamate---cysteine ligase regulatory subunit: Gclm (111261094).
2. gamma-L-Glutamyl-L-cysteine <=> Glutathione. ATP + gamma-L-Glutamyl-L-cysteine + Glycine <=> ADP + Orthophosphate + Glutathione (R00497, EC 6.3.2.3). Catalysed by glutathione synthase: 111272778.

[Sphingosine degradation (module M00100, complete in this genome)]
1. Sphingosine <=> Sphingosine 1-phosphate. Sphingosine + ATP <=> Sphingosine 1-phosphate + ADP (R01926, EC 2.7.1.91). Catalysed by sphingosine kinase: 111263721.
2. Sphingosine 1-phosphate <=> Ethanolamine phosphate. Sphingosine 1-phosphate <=> Ethanolamine phosphate + Hexadecenal (R06516, EC 4.1.2.27). Catalysed by sphinganine-1-phosphate aldolase: Sply (111259882).

[Glycogen degradation, glycogen => glucose-6P (module M00855, complete in this genome)]
1. Starch <=> D-Glucose 1-phosphate. Starch + Orthophosphate <=> Amylose + D-Glucose 1-phosphate (R02111, EC 2.4.1.1). Catalysed by glycogen phosphorylase: Glyp (111267029); glycogen debranching enzyme: 111264332.
2. D-Glucose 1-phosphate <=> D-Glucose 6-phosphate (R08639, EC 5.4.2.2). Catalysed by phosphoglucomutase: Pgm1, 111273524.

[GDP-L-Fuc biosynthesis, GDP-Man => GDP-L-Fuc (module M01016, complete in this genome)]
1. GDP-mannose <=> GDP-4-dehydro-6-deoxy-D-mannose. GDP-mannose <=> GDP-4-dehydro-6-deoxy-D-mannose + H2O (R00888, EC 4.2.1.47). Catalysed by GDPmannose 4,6-dehydratase: Gmd (111267723), 111273539.
2. GDP-4-dehydro-6-deoxy-D-mannose <=> GDP-L-fucose. GDP-L-fucose + NADP+ <=> GDP-4-dehydro-6-deoxy-D-mannose + NADPH + H+ (R05692, EC 1.1.1.271). Catalysed by GDP-L-fucose synthase: Gmer (111273839).

[GDP-L-Fuc biosynthesis, L-Fuc => GDP-L-Fuc (module M01001, complete in this genome)]
1. L-Fucose <=> L-Fucose 1-phosphate. ATP + L-Fucose <=> ADP + L-Fucose 1-phosphate (R03161, EC 2.7.1.52). Catalysed by fucokinase: 111268466.
2. L-Fucose 1-phosphate <=> GDP-L-fucose. GTP + L-Fucose 1-phosphate <=> Diphosphate + GDP-L-fucose (R01951, EC 2.7.7.30). Catalysed by fucose-1-phosphate guanylyltransferase: 111269630.

[Pentose phosphate pathway (Pentose phosphate cycle) (module M00004, partly present)]
1. beta-D-Glucose 6-phosphate <=> D-Glucono-1,5-lactone 6-phosphate. Reaction R02736 (Zw), as in step 1 of module M00006. Alternatively: Reaction R10907 (Zw), as in step 1 of module M00006.
2. D-Glucono-1,5-lactone 6-phosphate <=> 6-Phospho-D-gluconate. Reaction R02035 (Pgls), as in step 2 of module M00006.
3. 6-Phospho-D-gluconate <=> D-Ribulose 5-phosphate. Reaction R01528 (Pgd), as in step 3 of module M00006. Alternatively: Reaction R10221 (Pgd), as in step 3 of module M00006.
4. D-Ribulose 5-phosphate <=> D-Xylulose 5-phosphate (R01529, EC 5.1.3.1). Catalysed by ribulose-phosphate 3-epimerase: Rpe (111263683).
5. From the product of step 3: D-Ribulose 5-phosphate <=> D-Ribose 5-phosphate. D-Ribose 5-phosphate <=> D-Ribulose 5-phosphate (R01056, EC 5.3.1.6). Catalysed by ribose 5-phosphate isomerase A: Rpi (111259652).
6. D-Ribose 5-phosphate + D-Xylulose 5-phosphate <=> Sedoheptulose 7-phosphate + D-Glyceraldehyde 3-phosphate. Reaction R01641. No gene is listed for this step.
7. Sedoheptulose 7-phosphate + D-Glyceraldehyde 3-phosphate <=> D-Erythrose 4-phosphate + D-Fructose 6-phosphate (R08575, EC 2.2.1.2). Catalysed by transaldolase: Taldo (111264139).
8. D-Erythrose 4-phosphate + D-Xylulose 5-phosphate <=> D-Fructose 6-phosphate + D-Glyceraldehyde 3-phosphate. Reaction R01067. No gene is listed for this step.
9. D-Fructose 6-phosphate <=> alpha-D-Glucose 6-phosphate. Reaction R13199 (Pgi), as in step 2 of module M00001.
10. alpha-D-Glucose 6-phosphate <=> beta-D-Glucose 6-phosphate (R02739, EC 5.1.3.15, 5.3.1.9). Catalysed by glucose-6-phosphate 1-epimerase: 111262362; glucose-6-phosphate isomerase: Pgi.

[Lysine degradation, lysine => saccharopine => acetoacetyl-CoA (module M00032, partly present)]
1. L-Lysine <=> N6-(L-1,3-Dicarboxypropyl)-L-lysine. N6-(L-1,3-Dicarboxypropyl)-L-lysine + NADP+ + H2O <=> L-Lysine + 2-Oxoglutarate + NADPH + H+ (R00716, EC 1.5.1.8). Catalysed by alpha-aminoadipic semialdehyde synthase: LKRSDH (111260394).
2. N6-(L-1,3-Dicarboxypropyl)-L-lysine <=> L-2-Aminoadipate 6-semialdehyde. N6-(L-1,3-Dicarboxypropyl)-L-lysine + NAD+ + H2O <=> L-Glutamate + L-2-Aminoadipate 6-semialdehyde + NADH + H+ (R02313, EC 1.5.1.9). Catalysed by alpha-aminoadipic semialdehyde synthase: LKRSDH.
3. L-2-Aminoadipate 6-semialdehyde <=> L-2-Aminoadipate. L-2-Aminoadipate 6-semialdehyde + NAD+ + H2O <=> L-2-Aminoadipate + NADH + H+ (R03102, EC 1.2.1.31). Catalysed by aldehyde dehydrogenase family 7 member A1: Aldh7A1. Alternatively: L-2-Aminoadipate 6-semialdehyde + NADP+ + H2O <=> L-2-Aminoadipate + NADPH + H+ (R03103, EC 1.2.1.31). Catalysed by aldehyde dehydrogenase family 7 member A1: Aldh7A1.
4. L-2-Aminoadipate <=> 2-Oxoadipate. Reaction R01939. No gene is listed for this step.
5. 2-Oxoadipate + Enzyme N6-(lipoyl)lysine => [Dihydrolipoyllysine-residue succinyltransferase] S-glutaryldihydrolipoyllysine. 2-Oxoadipate + Enzyme N6-(lipoyl)lysine <=> [Dihydrolipoyllysine-residue succinyltransferase] S-glutaryldihydrolipoyllysine + CO2 (R01940, EC 1.2.4.-). Catalysed by 2-oxoadipate dehydrogenase E1 component: 111268015. Alternatively: 2-Oxoadipate + Thiamin diphosphate <=> 4-Carboxy-1-hydroxybutyryl-ThPP + CO2 (R13166, EC 1.2.4.-). Catalysed by 2-oxoadipate dehydrogenase E1 component: 111268015. Then: 4-Carboxy-1-hydroxybutyryl-ThPP + Enzyme N6-(lipoyl)lysine <=> [Dihydrolipoyllysine-residue succinyltransferase] S-glutaryldihydrolipoyllysine + Thiamin diphosphate (R13167, EC 1.2.4.-). Catalysed by 2-oxoadipate dehydrogenase E1 component: 111268015.
